One subsystem of AGORA2 Actinomyces massiliensis 4401292, a genome-scale metabolic model of Actinomyces massiliensis 4401292, version 2.01: 6 reactions and 5 genes.

1. glyoxalate carboligase, EC 4.1.1.47
   2 glyoxylate + H+ -> 2-Hydroxy-3-oxopropanoate + CO2  (cytosol)
   Genes: W5W_RS0102665

2. tartronate semialdehyde reductase irreversible
   2-Hydroxy-3-oxopropanoate + H+ + NADH -> D-glycerate + NAD+  (cytosol)
   Genes: W5W_RS0102660

3. tartronate semialdehyde reductase, NADP, EC 1.1.1.60
   2-Hydroxy-3-oxopropanoate + H+ + NADPH <-> D-glycerate + NADP+  (cytosol)
   Genes: W5W_RS0102660

4. Glyoxylate Oxidase
   glyoxylate + H2O + NAD+ -> 2 H+ + NADH + oxalate(2-)  (cytosol)
   Genes: W5W_RS0110840

5. lacaldehyde reductase (S-propane-1,2-diol forming), EC 1.1.1.77
   H+ + (S)-lactaldehyde + NADH <-> (S)-propane-1,2-diol + NAD+  (cytosol)
   Genes: W5W_RS0107885

6. Phosphoglycolate Phosphatase, EC 3.1.3.18
   2-phosphonatoglycolate(3-) + H2O -> glycolate + phosphate  (cytosol)
   Genes: W5W_RS0110330

Subsystem: Glyoxylate and dicarboxylate metabolism